Transport, Outer Membrane Porin in an organism or community that the file does not name
Subsystem of SRR9220035.asm1 (Gibbons-Lab/2021_microbiome_course_data), a genome-scale metabolic model of an organism or community that the file does not name. It holds 75 reactions and 1 gene.
The model file names no subsystems; reactions are grouped by the subsystem or pathway that their identifiers have in BiGG, VMH, KEGG or MetaCyc, so a group may be only a fragment of its pathway.

1. 3AMP transport via diffusion (extracellular to periplasm)
   3 AMP [extracellular space] <-> 3 AMP [periplasm]

2. 3CMP transport via diffusion (extracellular to periplasm)
   3 CMP [extracellular space] <-> 3 CMP [periplasm]

3. 3GMP transport via diffusion (extracellular to periplasm)
   Guanosine 3 phosphate [extracellular space] <-> Guanosine 3 phosphate [periplasm]

4. 3UMP transport via diffusion (extracellular to periplasm)
   3 UMP [extracellular space] <-> 3 UMP [periplasm]

5. 4-aminobutyrate transport via diffusion (extracellular to periplasm)
   4-Aminobutanoate [extracellular space] <-> 4-Aminobutanoate [periplasm]

6. N-Acetyl-D-glucosamine transport via diffusion (extracellular to periplasm)
   N-Acetyl-D-glucosamine [extracellular space] <-> N-Acetyl-D-glucosamine [periplasm]

7. Adenine transport via diffusion (extracellular to periplasm)
   Adenine [extracellular space] <-> Adenine [periplasm]

8. Alpha-ketoglutarate transport via diffusion (extracellular to periplasm)
   2-Oxoglutarate [extracellular space] <-> 2-Oxoglutarate [periplasm]

9. L-alanine transport via diffusion (extracellular to periplasm)
   L-Alanine [extracellular space] <-> L-Alanine [periplasm]

10. GlcNAc-anhMurNAc transport via diffusion (extracellular to periplasm)
   N-Acetyl-D-glucosamine(anhydrous)N-Acetylmuramic acid [extracellular space] <-> N-Acetyl-D-glucosamine(anhydrous)N-Acetylmuramic acid [periplasm]

11. Arbutin transport via diffusion (extracellular to periplasm)
   Arbutin [extracellular space] -> Arbutin [periplasm]

12. L-arginine transport via diffusion (extracellular to periplasm)
   L-Arginine [extracellular space] <-> L-Arginine [periplasm]

13. L-asparagine transport via diffusion (extracellular to periplasm)
   L-Asparagine [extracellular space] <-> L-Asparagine [periplasm]

14. L-aspartate transport via diffusion (extracellular to periplasm)
   L-Aspartate [extracellular space] <-> L-Aspartate [periplasm]

15. Beta-alanine transport via diffusion (extracellular to periplasm)
   Beta-Alanine [extracellular space] <-> Beta-Alanine [periplasm]

16. Calcium (Ca+2) transport via diffusion (extracellular to periplasm), EC 3.6.3.8
   Calcium [extracellular space] <-> Calcium [periplasm]

17. Cadmium (Cd+2) transport via diffusion (extracellular to periplasm)
   Cadmium [extracellular space] <-> Cadmium [periplasm]

18. Choline transport via diffusion (extracellular to periplasm)
   Choline [extracellular space] <-> Choline [periplasm]

19. Chitobiose transport via diffusion (extracellular to periplasm)
   N,N'-diacetylchitobiose [extracellular space] <-> N,N'-diacetylchitobiose [periplasm]

20. Cellobiose transport transport via diffusion extracellular to periplasm
   Cellobiose [extracellular space] <-> Cellobiose [periplasm]

21. Chloride (Cl-1) transport via diffusion (extracellular to periplasm)
   Chloride [extracellular space] <-> Chloride [periplasm]

22. Chloramphenicol transport via diffusion (extracellular to periplasm)
   Chloramphenicol [extracellular space] <-> Chloramphenicol [periplasm]

23. CO2 transport via diffusion (extracellular to periplasm)
   CO2 [extracellular space] <-> CO2 [periplasm]
   Genes: none (spontaneous)

24. L-carnitine transport via diffusion (extracellular to periplasm)
   L-Carnitine [extracellular space] <-> L-Carnitine [periplasm]

25. Decanoate transport via diffusion (extracellular to periplasm)
   Decanoate (n-C10:0) [extracellular space] <-> Decanoate (n-C10:0) [periplasm]

26. D-serine transport via diffusion (extracellular to periplasm)
   D-Serine [extracellular space] <-> D-Serine [periplasm]

27. Ethanolamine transport via diffusion (extracellular)
   Ethanolamine [extracellular space] <-> Ethanolamine [periplasm]

28. Iron (III) transport via diffusion (extracellular to periplasm)
   Iron (Fe3+) [extracellular space] <-> Iron (Fe3+) [periplasm]

29. D-glucose 1-phosphate transport via diffusion
   D-Glucose 1-phosphate [extracellular space] <-> D-Glucose 1-phosphate [periplasm]

30. Glycero-3-phosphocholine transport via diffusion (extracellular to periplasm)
   Sn-Glycero-3-phosphocholine [extracellular space] <-> Sn-Glycero-3-phosphocholine [periplasm]

31. Glycero-3-phosphoethanolamine transport via diffusion (extracellular to periplasm)
   Sn-Glycero-3-phosphoethanolamine [extracellular space] <-> Sn-Glycero-3-phosphoethanolamine [periplasm]

32. Glycero-3-phospho-1-inositol transport via diffusion (extracellular to periplasm)
   Sn-Glycero-3-phospho-1-inositol [extracellular space] <-> Sn-Glycero-3-phospho-1-inositol [periplasm]

33. L-glutamine transport via diffusion (extracellular to periplasm)
   L-Glutamine [extracellular space] <-> L-Glutamine [periplasm]

34. Glycerol-2-phosphate transport via diffusion (extracellular to periplasm)
   Glycerol 2-phosphate [extracellular space] <-> Glycerol 2-phosphate [periplasm]

35. H2O transport via diffusion (extracellular to periplasm)
   H2O [extracellular space] <-> H2O [periplasm]
   Genes: none (spontaneous)

36. L-histidine transport via diffusion (extracellular to periplasm)
   L-Histidine [extracellular space] <-> L-Histidine [periplasm]

37. Hexanoate transport via diffusion (extracellular to periplasm)
   Hexanoate (n-C6:0) [extracellular space] <-> Hexanoate (n-C6:0) [periplasm]

38. L-isoleucine transport via diffusion (extracellular to periplasm)
   L-Isoleucine [extracellular space] <-> L-Isoleucine [periplasm]

39. L-alanyl-L-glutamate transport via diffusion (extracellular to periplasm)
   L-alanine-L-glutamate [extracellular space] <-> L-alanine-L-glutamate [periplasm]

40. L-lysine transport via diffusion (extracellular to periplasm)
   L-Lysine [extracellular space] <-> L-Lysine [periplasm]

41. D-mannose transport via diffusion (extracellular to periplasm)
   D-Mannose [extracellular space] <-> D-Mannose [periplasm]

42. Methanol transport via diffusion (extracellular to periplasm)
   Methanol [extracellular space] <-> Methanol [periplasm]
   Genes: none (spontaneous)

43. D-methionine transport via diffusion (extracellular to periplasm)
   D-Methionine [extracellular space] <-> D-Methionine [periplasm]

44. L-methionine transport via diffusion (extracellular to periplasm)
   L-Methionine [extracellular space] <-> L-Methionine [periplasm]

45. Magnesium (Mg+2) transport via diffusion (extracellular to periplasm)
   Magnesium [extracellular space] <-> Magnesium [periplasm]

46. S-methyl-L-methionine transport via diffusion (extracellular to periplasm)
   S-Methyl-L-methionine [extracellular space] <-> S-Methyl-L-methionine [periplasm]

47. Ammonia transport via diffusion (extracellular to periplasm)
   Ammonium [extracellular space] <-> Ammonium [periplasm]
   Genes: none (spontaneous)

48. NMN transport via diffusion (extracellular to periplasm)
   NMN [extracellular space] <-> NMN [periplasm]

49. Nitrite transport via diffusion (extracellular to periplasm)
   Nitrite [extracellular space] <-> Nitrite [periplasm]

50. Nitrate transport via diffusion (extracellular to periplasm)
   Nitrate [extracellular space] <-> Nitrate [periplasm]

51. Oxygen transport via diffusion (extracellular to periplasm)
   O2 [extracellular space] <-> O2 [periplasm]
   Genes: none (spontaneous)

52. Octanoate transport via diffusion (extracellular to periplasm)
   Octanoate (n-C8:0) [extracellular space] <-> Octanoate (n-C8:0) [periplasm]

53. Ornithine transport via diffusion (extracellular to periplasm)
   Ornithine [extracellular space] <-> Ornithine [periplasm]

54. Phenethylacetaldehyde transport via diffusion (extracellular to periplasm)
   Phenylacetaldehyde [extracellular space] <-> Phenylacetaldehyde [periplasm]

55. Phenethylamine transport via diffusion (extracellular to periplasm)
   Phenethylamine [extracellular space] <-> Phenethylamine [periplasm]

56. Propionate transport via diffusion
   Propionate (n-C3:0) [extracellular space] <-> Propionate (n-C3:0) [periplasm]

57. L-proline transport via diffusion (extracellular to periplasm)
   L-Proline [extracellular space] <-> L-Proline [periplasm]

58. Phospho-L-serine transport via diffusion (extracellular to periplasm)
   O-Phospho-L-serine [extracellular space] <-> O-Phospho-L-serine [periplasm]

59. Putrescine transport via diffusion (extracellular to periplasm)
   Putrescine [extracellular space] <-> Putrescine [periplasm]

60. Ribose 5-phosphate transport via diffusion (extracellular to periplasm)
   Alpha-D-Ribose 5-phosphate [extracellular space] <-> Alpha-D-Ribose 5-phosphate [periplasm]

61. Raffinose transport transport via diffusion extracellular to periplasm
   Raffinose [extracellular space] <-> Raffinose [periplasm]

62. Selenate transport via diffusion (extracellular to periplasm)
   Selenate [extracellular space] <-> Selenate [periplasm]

63. Shikimate transport via diffusion (extracellular to periplasm)
   Shikimate [extracellular space] <-> Shikimate [periplasm]

64. Selenite transport via diffusion (extracellular to periplasm)
   Selenite [extracellular space] <-> Selenite [periplasm]

65. Sulfate transport via diffusion (extracellular to periplasm)
   Sulfate [extracellular space] <-> Sulfate [periplasm]

66. Sucrose transport transport via diffusion (extracellular to periplasm)
   Sucrose [extracellular space] <-> Sucrose [periplasm]

67. Sucrose transport via permease
   Sucrose [periplasm] -> Sucrose [cytosol]
   Genes: k141_31_22

68. Phospho-L-threonine transport via diffusion (extracellular to periplasm)
   L-Threonine O-3-phosphate [extracellular space] <-> L-Threonine O-3-phosphate [periplasm]

69. Trehalose transport via diffusion (extracellular to periplasm)
   Trehalose [extracellular space] <-> Trehalose [periplasm]

70. UMP transport via diffusion (extracellular to periplasm)
   UMP [extracellular space] <-> UMP [periplasm]

71. Uric acid transport
   Urate [extracellular space] <-> Urate [periplasm]

72. Uracil transport via diffusion (extracellular to periplasm)
   Uracil [extracellular space] <-> Uracil [periplasm]

73. L-valine transport via diffusion (extracellular to periplasm)
   L-Valine [extracellular space] <-> L-Valine [periplasm]

74. Xanthine transport via diffusion (extracellular to periplasm)
   Xanthine [extracellular space] <-> Xanthine [periplasm]

75. D-xylose transport via diffusion (extracellular to periplasm)
   D-Xylose [extracellular space] <-> D-Xylose [periplasm]